One subsystem of BmicrotiRI (maureencarey/paradigm), a genome-scale metabolic model of an organism or community that the file does not name: 18 reactions and 3 genes.
The model file names no subsystems; reactions are grouped by the subsystem or pathway that their identifiers have in BiGG, VMH, KEGG or MetaCyc, so a group may be only a fragment of its pathway.

1. N formyltyrosine oxidase
   2 N Formyl L tyrosine + H+ + NADPH => N N bisformyl dityrosine + NADP+  (cytosol)
   Genes: BMR1_02g03610-t32_1-p1

2. 3-deoxy-D-arabino-heptulosonate 7-phosphate synthetase, EC 2.5.1.54
   D-Erythrose 4-phosphate + H2O + Phosphoenolpyruvate => 2-Dehydro-3-deoxy-D-arabino-heptonate 7-phosphate + Phosphate  (cytosol)

3. 3-dehydroquinate synthase, EC 4.2.3.4
   2-Dehydro-3-deoxy-D-arabino-heptonate 7-phosphate => 3-Dehydroquinate + Phosphate  (cytosol)

4. 3-dehydroquinate dehydratase, irreversible, EC 4.2.1.10
   3-Dehydroquinate => 3-Dehydroshikimate + H2O  (cytosol)

5. Shikimate dehydrogenase, EC 1.1.1.282, 1.1.1.25
   3-Dehydroshikimate + H+ + NADPH <=> NADP+ + Shikimate  (cytosol)

6. Shikimate kinase, EC 2.7.1.71
   ATP + Shikimate => ADP + H+ + Shikimate 5-phosphate  (cytosol)

7. 3-phosphoshikimate 1-carboxyvinyltransferase, EC 2.5.1.19
   Phosphoenolpyruvate + Shikimate 5-phosphate <=> 5-O-(1-Carboxyvinyl)-3-phosphoshikimate + Phosphate  (cytosol)

8. Chorismate synthase, EC 4.2.3.5
   5-O-(1-Carboxyvinyl)-3-phosphoshikimate => Chorismate + Phosphate  (cytosol)

9. Chorismate mutase, EC 5.4.99.5
   Chorismate => Prephenate  (cytosol)

10. Prephenate dehydratase, EC 4.2.1.51, 4.2.1.91
   H+ + Prephenate => CO2 + H2O + Phenylpyruvate  (cytosol)

11. Prephenate dehydrogenase, EC 1.3.1.12
   NAD+ + Prephenate => 3-(4-Hydroxyphenyl)pyruvate + CO2 + NADH  (cytosol)

12. Tyrosine transaminase  irreversible, EC 2.6.1.9, 2.6.1.5, 2.6.1.57, 2.6.1.1
   3-(4-Hydroxyphenyl)pyruvate + L-Glutamate => 2-Oxoglutarate + L-Tyrosine  (cytosol)

13. Tyrosine transaminase, EC 2.6.1.9, 2.6.1.5, 2.6.1.57, 2.6.1.1
   2-Oxoglutarate + L-Tyrosine => 3-(4-Hydroxyphenyl)pyruvate + L-Glutamate  (cytosol)
   Genes: BmR1_04g07040-t32_1-p1

14. Phenylalanine transaminase, EC 2.6.1.58, 2.6.1.57, 2.6.1.9, 2.6.1.5, 2.6.1.42, 2.6.1.1
   2-Oxoglutarate + L-Phenylalanine => L-Glutamate + Phenylpyruvate  (cytosol)
   Genes: BmR1_04g07040-t32_1-p1

15. Anthranilate phosphoribosyltransferase, EC 2.4.2.18
   Anthranilate + 5-Phospho-alpha-D-ribose 1-diphosphate => Diphosphate + N-(5-Phospho-D-ribosyl)anthranilate  (cytosol)

16. Phosphoribosylanthranilate isomerase (irreversible), EC 5.3.1.24
   N-(5-Phospho-D-ribosyl)anthranilate => 1-(2-Carboxyphenylamino)-1-deoxy-D-ribulose 5-phosphate  (cytosol)
   Genes: BMR1_02g00795-t32_1-p1

17. Indole-3-glycerol-phosphate synthase, EC 4.1.1.48
   1-(2-Carboxyphenylamino)-1-deoxy-D-ribulose 5-phosphate + H+ => C'-(3-Indolyl)-glycerol 3-phosphate + CO2 + H2O  (cytosol)

18. Tryptophan synthase (indoleglycerol phosphate), EC 4.2.1.20
   C'-(3-Indolyl)-glycerol 3-phosphate + L-Serine => Glyceraldehyde 3-phosphate + H2O + L-Tryptophan  (cytosol)

Genes: BMR1_02g00795-t32_1-p1, BMR1_02g03610-t32_1-p1, BmR1_04g07040-t32_1-p1

Subsystem: Tyrosine, Tryptophan, and Phenylalanine Metabolism